Reactions with no subsystem in Lacticaseibacillus paracasei (part 2 of 2)
Subsystem of Lactobacillus paracasei strain LC-Ikematsu (Tjmoutinho/Lactobacillus), a genome-scale metabolic model of Lacticaseibacillus paracasei. It holds 295 reactions and 225 genes.

155. O3-acetyl-L-serine:thiosulfate 2-amino-2-carboxyethyltransferase (reducing, L-cysteine-forming), EC 2.5.1.47, 2.5.1.49
   H2S2O3 + O-Acetyl-L-serine + trdrd → Acetate + H+ + Sulfite + L-Cysteine + trdox  (cytosol)
   Genes: 1597__SBML_DOT5SBML_DOT__peg_._2234

156. citrate oxaloacetate-lyase (forming acetate from the pro-S carboxymethyl group of citrate), EC 4.1.3.6
   Citrate ⇌ Acetate + Oxaloacetate  (cytosol)
   Genes: 1597__SBML_DOT5SBML_DOT__peg_._2845 or 1597__SBML_DOT5SBML_DOT__peg_._2846 or 1597__SBML_DOT5SBML_DOT__peg_._2844

157. rxn02687, EC 1.1.1.379, 1.2.1.-
   NAD + (R)-Mandelate ⇌ NADH + H+ + Benzoylformate  (cytosol)
   Genes: 1597__SBML_DOT5SBML_DOT__peg_._2591

158. 4-methyl-pentanoyl-ACP:malonyl-[acyl-carrier-protein] C-acyltransferase (decarboxylating), EC 2.3.1.0
   Malonyl-acyl-carrierprotein- + 4-methyl-pentanoyl-ACP → CO2 + ACP + 6-methyl-3-oxo-heptanoyl-ACP  (cytosol)
   Genes: 1597__SBML_DOT5SBML_DOT__peg_._1474 and 1597__SBML_DOT5SBML_DOT__peg_._1479

159. ATP:sedoheptulose 1-phosphotransferase, EC 2.7.1.3
   ATP + Volemulose ⇌ ADP + Sedoheptulose 1-phosphate  (cytosol)
   Genes: 1597__SBML_DOT5SBML_DOT__peg_._2343

160. reduced-riboflavin:NAD+ oxidoreductase, EC 1.5.1.30, 1.5.1.41
   NADH + 2 H+ + Riboflavin ⇌ NAD + Reduced riboflavin  (cytosol)
   Genes: 1597__SBML_DOT5SBML_DOT__peg_._254

161. 2-Acetolactate carboxy-lyase, EC 4.1.1.5
   H+ + ALCTT → CO2 + ACTN  (cytosol)
   Genes: 1597__SBML_DOT5SBML_DOT__peg_._2864

162. NAD kinase (dTTP), EC 2.7.1.23
   NAD + TTP ⇌ NADP + H+ + dTDP  (cytosol)
   Genes: 1597__SBML_DOT5SBML_DOT__peg_._1894

163. methionyl aminopeptidase
   H2O + gly-pro-L → Glycine + L-Proline  (cytosol)
   Genes: 1597__SBML_DOT5SBML_DOT__peg_._1860 or (1597__SBML_DOT5SBML_DOT__peg_._2021 or 1597__SBML_DOT5SBML_DOT__peg_._259)

164. FACOAL150(anteiso), EC 6.2.1.3
   ATP + CoA + fa4 → PPi + AMP + fa4coa  (cytosol)
   Genes: 1597__SBML_DOT5SBML_DOT__peg_._875

165. lactate oxidation, EC 1.1.2.3
   L-Lactate + Ubiquinone-8 → Pyruvate + Ubiquinol-8  (cytosol)
   Genes: 1597__SBML_DOT5SBML_DOT__peg_._1035 or 1597__SBML_DOT5SBML_DOT__peg_._1091 or 1597__SBML_DOT5SBML_DOT__peg_._1283 or 1597__SBML_DOT5SBML_DOT__peg_._395

166. 2-Acetolactate pyruvate-lyase (carboxylating), EC 2.2.1.6
   TPP + ALCTT ⇌ Pyruvate + 2-Hydroxyethyl-ThPP  (cytosol)
   Genes: 1597__SBML_DOT5SBML_DOT__peg_._2863

167. 6-methyl-heptanoyl-ACP:malonyl-[acyl-carrier-protein] C-acyltransferase (decarboxylating), EC 2.3.1.0
   Malonyl-acyl-carrierprotein- + 6-methyl-heptanoyl-ACP → CO2 + ACP + 8-methyl-3-oxo-nonanoyl-ACP  (cytosol)
   Genes: 1597__SBML_DOT5SBML_DOT__peg_._1474 and 1597__SBML_DOT5SBML_DOT__peg_._1479

168. isopentadecanoyl-Diacylglycerol kinase, EC 2.7.1.107
   ATP + 1,2-Diisopentadecanoyl-sn-glycerol ⇌ ADP + 1,2-diisopentadecanoyl-sn-glycerol 3-phosphate  (cytosol)
   Genes: 1597__SBML_DOT5SBML_DOT__peg_._125

169. isopentadecanoyl-phosphatidate cytidylyltransferase, EC 2.7.7.41
   CTP + 1,2-diisopentadecanoyl-sn-glycerol 3-phosphate ⇌ PPi + H+ + CDP-1,2-diisopentadecanoylglycerol  (cytosol)
   Genes: 1597__SBML_DOT5SBML_DOT__peg_._196

170. Biuret amidohydrolase, EC 3.5.1.84
   H2O + H+ + Biuret ⇌ CO2 + NH3 + Urea  (cytosol)
   Genes: 1597__SBML_DOT5SBML_DOT__peg_._1289

171. D-ribose aldose-ketose-isomerase, EC 5.3.1.20
   D-Ribose ⇌ D-Ribulose  (cytosol)
   Genes: 1597__SBML_DOT5SBML_DOT__peg_._2613

172. diacylglycerol kinase (n-C18:1), EC 2.7.1.107
   ATP + 1,2-Diacyl-sn-glycerol dioctadec-11-enoyl ⇌ ADP + 1,2-dioctadec-11-enoyl-sn-glycerol 3-phosphate  (cytosol)
   Genes: 1597__SBML_DOT5SBML_DOT__peg_._125

173. CDP-diacylglycerol synthetase (n-C18:1), EC 2.7.7.41
   CTP + 1,2-dioctadec-11-enoyl-sn-glycerol 3-phosphate ⇌ PPi + H+ + CDP-1,2-dioctadec-11-enoylglycerol  (cytosol)
   Genes: 1597__SBML_DOT5SBML_DOT__peg_._196

174. diacylglycerol kinase (n-C16:0), EC 2.7.1.107
   ATP + 1,2-Diacyl-sn-glycerol dihexadecanoyl ⇌ ADP + 1,2-dihexadecanoyl-sn-glycerol 3-phosphate  (cytosol)
   Genes: 1597__SBML_DOT5SBML_DOT__peg_._125

175. CDP-diacylglycerol synthetase (n-C16:0), EC 2.7.7.41
   CTP + 1,2-dihexadecanoyl-sn-glycerol 3-phosphate ⇌ PPi + H+ + CDP-1,2-dihexadecanoylglycerol  (cytosol)
   Genes: 1597__SBML_DOT5SBML_DOT__peg_._196

176. isopentadecanoyl-lipoteichoic acid synthesis (n=24), unlinked, D-alanine substituted
   24 ATP + 24 D-Alanine + Isopentadecanoyllipoteichoic acid (n=24), linked, unsubstituted → 24 PPi + 24 AMP + 48 H+ + Isopentadecanoyllipoteichoic acid (n=24), linked, D-alanine substituted  (cytosol)
   Genes: 1597__SBML_DOT5SBML_DOT__peg_._578

177. Undecaprenyl-diphospho-N-acetylmuramoyl-(N-acetylglucosamine)-, EC 6.3.1.2
   ATP + NH3 + Undecaprenyl-diphospho-N-acetylmuramoyl-(N-acetylglucosamine)-L-alanyl-D-glutamyl-L-lysyl-D-alanyl-D-alanine → ADP + Phosphate + H+ + Undecaprenyl-diphospho-N-acetylmuramoyl-(N-acetylglucosamine)-L-alanyl-D-glutaminyl-L-lysyl-D-alanyl-D-alanine  (cytosol)
   Genes: 1597__SBML_DOT5SBML_DOT__peg_._267

178. guanylate kinase (GMP:dATP)
   H+ + dATP + GMP ⇌ GDP + dADP  (cytosol)
   Genes: 1597__SBML_DOT5SBML_DOT__peg_._244

179. rxn03282, EC 1.1.1.1
   NAD + 5beta-Cholestane-3alpha,7alpha,26-triol ⇌ NADH + H+ + 3alpha,7alpha-Dihydroxy-5beta-cholestan-26-al  (cytosol)
   Genes: 1597__SBML_DOT5SBML_DOT__peg_._1581 or 1597__SBML_DOT5SBML_DOT__peg_._554

180. Isomaltose 6-alpha-D-glucanohydrolase, EC 3.2.1.10
   H2O + Brachiose → 2 D-Glucose  (cytosol)
   Genes: 1597__SBML_DOT5SBML_DOT__peg_._1167 or 1597__SBML_DOT5SBML_DOT__peg_._2928

181. RNA transcription
   → RNA transcription  (cytosol)
   Genes: 1597__SBML_DOT5SBML_DOT__peg_._116 and 1597__SBML_DOT5SBML_DOT__peg_._191 and 1597__SBML_DOT5SBML_DOT__peg_._2101 and 1597__SBML_DOT5SBML_DOT__peg_._222 and 1597__SBML_DOT5SBML_DOT__peg_._751 and 1597__SBML_DOT5SBML_DOT__peg_._752 and 1597__SBML_DOT5SBML_DOT__peg_._813 and 1597__SBML_DOT5SBML_DOT__peg_._814 and 1597__SBML_DOT5SBML_DOT__peg_._849

182. N-Methylhexanamide amidohydrolase, EC 3.5.1.39
   H2O + N-Methylhexanamide ⇌ Methanamine + Hexanoate  (cytosol)
   Genes: 1597__SBML_DOT5SBML_DOT__peg_._1914

183. ATP:[protein]-L-tyrosine O-phosphotransferase (receptor-type), EC 2.7.10.1, 2.7.10.2, 2.7.12.1
   ATP + Protein tyrosine ⇌ ADP + Protein tyrosine phosphate  (cytosol)
   Genes: 1597__SBML_DOT5SBML_DOT__peg_._31

184. alpha-D-Hexose 1-phosphate 1,6-phosphomutase, EC 5.4.2.2
   alpha-D-Hexose 1-phosphate ⇌ alpha-D-Hexose 6-phosphate  (cytosol)
   Genes: 1597__SBML_DOT5SBML_DOT__peg_._2925

185. Acetyl-CoA:maltose O-acetyltransferase, EC 2.3.1.79
   Acetyl-CoA + Maltose → CoA + Acetyl-maltose  (cytosol)
   Genes: 1597__SBML_DOT5SBML_DOT__peg_._929

186. isotetradecanoyl-lipoteichoic acid synthesis (n=24), unlinked, D-alanine substituted
   24 ATP + 24 D-Alanine + Isotetradecanoyllipoteichoic acid (n=24), linked, unsubstituted → 24 PPi + 24 AMP + 48 H+ + Isotetradecanoyllipoteichoic acid (n=24), linked, D-alanine substituted  (cytosol)
   Genes: 1597__SBML_DOT5SBML_DOT__peg_._578

187. aminopeptidase, EC 3.4.13.18
   H2O + Ala-Leu → L-Alanine + L-Leucine  (cytosol)
   Genes: 1597__SBML_DOT5SBML_DOT__peg_._1860 or (1597__SBML_DOT5SBML_DOT__peg_._2021 or 1597__SBML_DOT5SBML_DOT__peg_._259)

188. Secondary_alcohol:NAD+ oxidoreductase, EC 1.1.1.1
   NAD + Secondary alcohol ⇌ NADH + H+ + Ketone  (cytosol)
   Genes: 1597__SBML_DOT5SBML_DOT__peg_._1581 or 1597__SBML_DOT5SBML_DOT__peg_._554

189. myristoyl-lipoteichoic acid synthesis (n=24), linked, glucose substituted, EC 2.4.1.52
   24 UDP-glucose + Myristoyllipoteichoic acid (n=24), linked, unsubstituted ⇌ 24 UDP + Myristoyllipoteichoic acid (n=24), linked, glucose substituted  (cytosol)
   Genes: 1597__SBML_DOT5SBML_DOT__peg_._156 or 1597__SBML_DOT5SBML_DOT__peg_._157 or 1597__SBML_DOT5SBML_DOT__peg_._1883 or 1597__SBML_DOT5SBML_DOT__peg_._1884

190. FACOAL170(anteiso), EC 6.2.1.3
   ATP + CoA + fa12 → PPi + AMP + fa12coa  (cytosol)
   Genes: 1597__SBML_DOT5SBML_DOT__peg_._875

191. Protein biosynthesis
   → Protein biosynthesis  (cytosol)
   Genes: (1597__SBML_DOT5SBML_DOT__peg_._1901 or 1597__SBML_DOT5SBML_DOT__peg_._907) and (1597__SBML_DOT5SBML_DOT__peg_._2857 or 1597__SBML_DOT5SBML_DOT__peg_._2880) and 1597__SBML_DOT5SBML_DOT__peg_._1007 and 1597__SBML_DOT5SBML_DOT__peg_._1012 and 1597__SBML_DOT5SBML_DOT__peg_._1018 and 1597__SBML_DOT5SBML_DOT__peg_._1028 and 1597__SBML_DOT5SBML_DOT__peg_._1055 and 1597__SBML_DOT5SBML_DOT__peg_._1087 and 1597__SBML_DOT5SBML_DOT__peg_._1110 and 1597__SBML_DOT5SBML_DOT__peg_._118 and 1597__SBML_DOT5SBML_DOT__peg_._119 and 1597__SBML_DOT5SBML_DOT__peg_._1238 and 1597__SBML_DOT5SBML_DOT__peg_._1268 and 1597__SBML_DOT5SBML_DOT__peg_._1270 and 1597__SBML_DOT5SBML_DOT__peg_._129 and 1597__SBML_DOT5SBML_DOT__peg_._1316 and 1597__SBML_DOT5SBML_DOT__peg_._134 and 1597__SBML_DOT5SBML_DOT__peg_._1349 and 1597__SBML_DOT5SBML_DOT__peg_._135 and 1597__SBML_DOT5SBML_DOT__peg_._1357 and 1597__SBML_DOT5SBML_DOT__peg_._1376 and 1597__SBML_DOT5SBML_DOT__peg_._1830 and 1597__SBML_DOT5SBML_DOT__peg_._1831 and 1597__SBML_DOT5SBML_DOT__peg_._1832 and 1597__SBML_DOT5SBML_DOT__peg_._1877 and 1597__SBML_DOT5SBML_DOT__peg_._201 and 1597__SBML_DOT5SBML_DOT__peg_._2087 and 1597__SBML_DOT5SBML_DOT__peg_._2089 and 1597__SBML_DOT5SBML_DOT__peg_._2100 and 1597__SBML_DOT5SBML_DOT__peg_._212 and 1597__SBML_DOT5SBML_DOT__peg_._216 and 1597__SBML_DOT5SBML_DOT__peg_._233 and 1597__SBML_DOT5SBML_DOT__peg_._2367 and 1597__SBML_DOT5SBML_DOT__peg_._240 and 1597__SBML_DOT5SBML_DOT__peg_._260 and 1597__SBML_DOT5SBML_DOT__peg_._262 and 1597__SBML_DOT5SBML_DOT__peg_._2831 and 1597__SBML_DOT5SBML_DOT__peg_._2869 and 1597__SBML_DOT5SBML_DOT__peg_._287 and 1597__SBML_DOT5SBML_DOT__peg_._288 and 1597__SBML_DOT5SBML_DOT__peg_._2893 and 1597__SBML_DOT5SBML_DOT__peg_._312 and 1597__SBML_DOT5SBML_DOT__peg_._313 and 1597__SBML_DOT5SBML_DOT__peg_._318 and 1597__SBML_DOT5SBML_DOT__peg_._345 and 1597__SBML_DOT5SBML_DOT__peg_._563 and 1597__SBML_DOT5SBML_DOT__peg_._817 and 1597__SBML_DOT5SBML_DOT__peg_._818 and 1597__SBML_DOT5SBML_DOT__peg_._823 and 1597__SBML_DOT5SBML_DOT__peg_._824 and 1597__SBML_DOT5SBML_DOT__peg_._825 and 1597__SBML_DOT5SBML_DOT__peg_._826 and 1597__SBML_DOT5SBML_DOT__peg_._827 and 1597__SBML_DOT5SBML_DOT__peg_._828 and 1597__SBML_DOT5SBML_DOT__peg_._829 and 1597__SBML_DOT5SBML_DOT__peg_._830 and 1597__SBML_DOT5SBML_DOT__peg_._831 and 1597__SBML_DOT5SBML_DOT__peg_._832 and 1597__SBML_DOT5SBML_DOT__peg_._833 and 1597__SBML_DOT5SBML_DOT__peg_._834 and 1597__SBML_DOT5SBML_DOT__peg_._835 and 1597__SBML_DOT5SBML_DOT__peg_._836 and 1597__SBML_DOT5SBML_DOT__peg_._837 and 1597__SBML_DOT5SBML_DOT__peg_._838 and 1597__SBML_DOT5SBML_DOT__peg_._839 and 1597__SBML_DOT5SBML_DOT__peg_._840 and 1597__SBML_DOT5SBML_DOT__peg_._841 and 1597__SBML_DOT5SBML_DOT__peg_._842 and 1597__SBML_DOT5SBML_DOT__peg_._846 and 1597__SBML_DOT5SBML_DOT__peg_._847 and 1597__SBML_DOT5SBML_DOT__peg_._848 and 1597__SBML_DOT5SBML_DOT__peg_._850 and 1597__SBML_DOT5SBML_DOT__peg_._864 and 1597__SBML_DOT5SBML_DOT__peg_._865 and 1597__SBML_DOT5SBML_DOT__peg_._98

192. D-Mannitol-1-phosphate:NAD+ 5-oxidoreductase, EC 1.1.1.17
   NAD + D-mannitol-1-phosphate ⇌ NADH + H+ + D-fructose-6-phosphate  (cytosol)
   Genes: (1597__SBML_DOT5SBML_DOT__peg_._2128 or 1597__SBML_DOT5SBML_DOT__peg_._2570) or (1597__SBML_DOT5SBML_DOT__peg_._2128 or 1597__SBML_DOT5SBML_DOT__peg_._2570)

193. ITP:D-fructose-6-phosphate 1-phosphotransferase, EC 2.7.1.11
   ITP + D-fructose-6-phosphate ⇌ H+ + IDP + D-fructose-1,6-bisphosphate  (cytosol)
   Genes: 1597__SBML_DOT5SBML_DOT__peg_._2728

194. UTP:D-fructose-6-phosphate 1-phosphotransferase, EC 2.7.1.11
   UTP + D-fructose-6-phosphate ⇌ UDP + H+ + D-fructose-1,6-bisphosphate  (cytosol)
   Genes: 1597__SBML_DOT5SBML_DOT__peg_._2728

195. ADP:D-fructose-6-phosphate 1-phosphotransferase, EC 2.7.1.146
   ADP + D-fructose-6-phosphate ⇌ AMP + 2 H+ + D-fructose-1,6-bisphosphate  (cytosol)
   Genes: 1597__SBML_DOT5SBML_DOT__peg_._1988

196. CTP:D-fructose-6-phosphate 1-phosphotransferase, EC 2.7.1.11
   CTP + D-fructose-6-phosphate ⇌ H+ + CDP + D-fructose-1,6-bisphosphate  (cytosol)
   Genes: 1597__SBML_DOT5SBML_DOT__peg_._2728

197. D-mannose-6-phosphate aldose-ketose-isomerase, EC 5.3.1.8
   D-mannose-6-phosphate ⇌ D-fructose-6-phosphate  (cytosol)
   Genes: 1597__SBML_DOT5SBML_DOT__peg_._2032

198. D-glucose-6-phosphate aldose-ketose-isomerase, EC 5.3.1.9
   D-glucose-6-phosphate ⇌ D-fructose-6-phosphate  (cytosol)
   Genes: 1597__SBML_DOT5SBML_DOT__peg_._2166 or 1597__SBML_DOT5SBML_DOT__peg_._2677

199. 12-methyl-tridecanoyl-ACP:malonyl-[acyl-carrier-protein] C-acyltransferase (decarboxylating), EC 2.3.1.0
   Malonyl-acyl-carrierprotein- + 12-methyl-tridecanoyl-ACP → CO2 + ACP + 14-methyl-3-oxo-pentadecanoyl-ACP  (cytosol)
   Genes: 1597__SBML_DOT5SBML_DOT__peg_._1474 and 1597__SBML_DOT5SBML_DOT__peg_._1479

200. isohexadecanoyl-Diacylglycerol kinase, EC 2.7.1.107
   ATP + 1,2-Diisohexadecanoyl-sn-glycerol ⇌ ADP + 1,2-diisohexadecanoyl-sn-glycerol 3-phosphate  (cytosol)
   Genes: 1597__SBML_DOT5SBML_DOT__peg_._125

201. isohexadecanoyl-phosphatidate cytidylyltransferase, EC 2.7.7.41
   CTP + 1,2-diisohexadecanoyl-sn-glycerol 3-phosphate ⇌ PPi + H+ + CDP-1,2-diisohexadecanoylglycerol  (cytosol)
   Genes: 1597__SBML_DOT5SBML_DOT__peg_._196

202. palmitoyl-lipoteichoic acid synthesis (n=24), unlinked, D-alanine substituted
   24 ATP + 24 D-Alanine + Palmitoyllipoteichoic acid (n=24), linked, unsubstituted → 24 PPi + 24 AMP + 48 H+ + Palmitoyllipoteichoic acid (n=24), linked, D-alanine substituted  (cytosol)
   Genes: 1597__SBML_DOT5SBML_DOT__peg_._578

203. isohexadecanoyl-lipoteichoic acid synthesis (n=24), unlinked, D-alanine substituted
   24 ATP + 24 D-Alanine + Isohexadecanoyllipoteichoic acid (n=24), linked, unsubstituted → 24 PPi + 24 AMP + 48 H+ + Isohexadecanoyllipoteichoic acid (n=24), linked, D-alanine substituted  (cytosol)
   Genes: 1597__SBML_DOT5SBML_DOT__peg_._578

204. fatty-acid--CoA ligase (hexadecenoate), peroxisomal
   ATP + CoA + hexadecenoate → PPi + AMP + Hexadecenoyl-CoA  (cytosol)
   Genes: 1597__SBML_DOT5SBML_DOT__peg_._875

205. Maltodextrin glucosidase (dextrin)
   5 H2O + Dextrin → 6 D-Glucose  (cytosol)
   Genes: 1597__SBML_DOT5SBML_DOT__peg_._1167 or 1597__SBML_DOT5SBML_DOT__peg_._2928

206. anteisopentadecanoyl-lipoteichoic acid synthesis (n=24), linked, glucose substituted, EC 2.4.1.52
   24 UDP-glucose + Anteisopentadecanoyllipoteichoic acid (n=24), linked, unsubstituted ⇌ 24 UDP + Anteisopentadecanoyllipoteichoic acid (n=24), linked, glucose substituted  (cytosol)
   Genes: 1597__SBML_DOT5SBML_DOT__peg_._156 or 1597__SBML_DOT5SBML_DOT__peg_._157 or 1597__SBML_DOT5SBML_DOT__peg_._1883 or 1597__SBML_DOT5SBML_DOT__peg_._1884

207. UDPglucosamine 4-epimerase, EC 5.1.3.16
   UDP-glucosamine ⇌ UDP-galactosamine  (cytosol)
   Genes: 1597__SBML_DOT5SBML_DOT__peg_._1362 or 1597__SBML_DOT5SBML_DOT__peg_._441

208. Arbutin 6-phosphate glucohydrolase, EC 3.2.1.86
   H2O + Arbutin-6P ⇌ D-glucose-6-phosphate + Quinol  (cytosol)
   Genes: 1597__SBML_DOT5SBML_DOT__peg_._1153 or 1597__SBML_DOT5SBML_DOT__peg_._1546 or 1597__SBML_DOT5SBML_DOT__peg_._2114 or 1597__SBML_DOT5SBML_DOT__peg_._2263 or 1597__SBML_DOT5SBML_DOT__peg_._2475 or 1597__SBML_DOT5SBML_DOT__peg_._2654 or 1597__SBML_DOT5SBML_DOT__peg_._2950 or 1597__SBML_DOT5SBML_DOT__peg_._642

209. 6-phospho-beta-glucosidase
   H2O + Salicin-6P → D-glucose-6-phosphate + Saligenin  (cytosol)
   Genes: 1597__SBML_DOT5SBML_DOT__peg_._1153 or 1597__SBML_DOT5SBML_DOT__peg_._1546 or 1597__SBML_DOT5SBML_DOT__peg_._2114 or 1597__SBML_DOT5SBML_DOT__peg_._2263 or 1597__SBML_DOT5SBML_DOT__peg_._2475 or 1597__SBML_DOT5SBML_DOT__peg_._2654 or 1597__SBML_DOT5SBML_DOT__peg_._2950 or 1597__SBML_DOT5SBML_DOT__peg_._642

210. ATP:erythritol 4-phosphotransferase, EC 2.7.1.27
   ATP + Phycite ⇌ ADP + D-Erythritol 4-phosphate  (cytosol)
   Genes: 1597__SBML_DOT5SBML_DOT__peg_._1144 or 1597__SBML_DOT5SBML_DOT__peg_._434

211. 3-Oxooctodecanoyl-ACP:malonyl-[acyl-carrier-protein] C-acyltransferase (decarboxylating), EC 2.3.1.0
   hexadecanoyl-acp + Malonyl-acyl-carrierprotein- → CO2 + ACP + 3-Oxooctodecanoyl-ACP  (cytosol)
   Genes: 1597__SBML_DOT5SBML_DOT__peg_._1474 and 1597__SBML_DOT5SBML_DOT__peg_._1479

212. rxn04132
   H2O + 5-Hydroxyisourate → CO2 + H+ + (R)-Allantoin  (cytosol)

213. L-Lactate dehydrogenase (menaquinone), EC 1.1.2.3
   L-Lactate + Menaquinone 8 → Pyruvate + Menaquinol 8  (cytosol)
   Genes: 1597__SBML_DOT5SBML_DOT__peg_._1035 or 1597__SBML_DOT5SBML_DOT__peg_._1091 or 1597__SBML_DOT5SBML_DOT__peg_._1283 or 1597__SBML_DOT5SBML_DOT__peg_._395

214. ATP:viomycin O-phosphotransferase, EC 2.7.1.103
   ATP + Viomycin ⇌ ADP + H+ + O-Phosphoviomycin  (cytosol)
   Genes: 1597__SBML_DOT5SBML_DOT__peg_._125

215. anteisopentadecanoyl-Diacylglycerol kinase, EC 2.7.1.107
   ATP + 1,2-Dianteisopentadecanoyl-sn-glycerol ⇌ ADP + 1,2-dianteisopentadecanoyl-sn-glycerol 3-phosphate  (cytosol)
   Genes: 1597__SBML_DOT5SBML_DOT__peg_._125

216. anteisopentadecanoyl-phosphatidate cytidylyltransferase, EC 2.7.7.41
   CTP + 1,2-dianteisopentadecanoyl-sn-glycerol 3-phosphate ⇌ PPi + H+ + CDP-1,2-dianteisopentadecanoylglycerol  (cytosol)
   Genes: 1597__SBML_DOT5SBML_DOT__peg_._196

217. anteisopentadecanoyl-lipoteichoic acid synthesis (n=24), unlinked, D-alanine substituted
   24 ATP + 24 D-Alanine + Anteisopentadecanoyllipoteichoic acid (n=24), linked, unsubstituted → 24 PPi + 24 AMP + 47 H+ + Anteisopentadecanoyllipoteichoic acid (n=24), linked, D-alanine substituted  (cytosol)
   Genes: 1597__SBML_DOT5SBML_DOT__peg_._578

218. Se-Adenosylselenohomocysteine hydrolase, EC 3.3.1.1
   H2O + Se-Adenosylselenohomocysteine ⇌ Adenosine + Selenohomocysteine  (cytosol)
   Genes: 1597__SBML_DOT5SBML_DOT__peg_._694

219. ATP:protein-L-histidine N(pi)-phosphotransferase, EC 2.7.13.1
   ATP + Protein histidine ⇌ ADP + H+ + Protein N-pros-phosphohistidine  (cytosol)
   Genes: 1597__SBML_DOT5SBML_DOT__peg_._1530 or 1597__SBML_DOT5SBML_DOT__peg_._1692

220. FACOAL140(ISO), EC 6.2.1.3
   ATP + CoA + fa1 → PPi + AMP + fa1coa  (cytosol)
   Genes: 1597__SBML_DOT5SBML_DOT__peg_._875

221. isotetradecanoyl-lipoteichoic acid synthesis (n=24), linked, glucose substituted, EC 2.4.1.52
   24 UDP-glucose + Isotetradecanoyllipoteichoic acid (n=24), linked, unsubstituted ⇌ 24 UDP + Isotetradecanoyllipoteichoic acid (n=24), linked, glucose substituted  (cytosol)
   Genes: 1597__SBML_DOT5SBML_DOT__peg_._156 or 1597__SBML_DOT5SBML_DOT__peg_._157 or 1597__SBML_DOT5SBML_DOT__peg_._1883 or 1597__SBML_DOT5SBML_DOT__peg_._1884

222. rxn06750, EC 2.4.99.8
   CMP-N-acetylneuraminate + GM2 ⇌ CMP + H+ + GD2  (cytosol)
   Genes: 1597__SBML_DOT5SBML_DOT__peg_._251

223. PPTT, EC 2.5.1.-, 2.5.1.33
   Isopentenyldiphosphate + pendp → PPi + H+ + all-trans-Hexaprenyl diphosphate  (cytosol)
   Genes: (1597__SBML_DOT5SBML_DOT__peg_._1529 or 1597__SBML_DOT5SBML_DOT__peg_._2872) or 1597__SBML_DOT5SBML_DOT__peg_._2873

224. trans-hexaprenyltranstransferase, EC 2.5.1.-, 2.5.1.30
   Isopentenyldiphosphate + all-trans-Hexaprenyl diphosphate → PPi + H+ + all-trans-Heptaprenyl diphosphate  (cytosol)
   Genes: (1597__SBML_DOT5SBML_DOT__peg_._1529 or 1597__SBML_DOT5SBML_DOT__peg_._2872) and 1597__SBML_DOT5SBML_DOT__peg_._2873

225. rxn12008, EC 2.5.1.-
   Isopentenyldiphosphate + all-trans-Heptaprenyl diphosphate → PPi + H+ + Farnesylfarnesylgeraniol  (cytosol)

226. [Protein]-L-serine epimerase, EC 5.1.1.16
   Protein serine ⇌ [Protein]-D-serine  (cytosol)
   Genes: 1597__SBML_DOT5SBML_DOT__peg_._495 or 1597__SBML_DOT5SBML_DOT__peg_._581

227. FACOAL170(ISO), EC 6.2.1.3
   ATP + CoA + fa11 → PPi + AMP + fa11coa  (cytosol)
   Genes: 1597__SBML_DOT5SBML_DOT__peg_._875

228. CMP-N-acetylneuraminate:alpha-N-acetylneuraminyl-2,3-beta-D-galactoside alpha-2,8-N-acetylneuraminyltransferase, EC 2.4.99.8
   CMP-N-acetylneuraminate + alpha-N-Acetylneuraminyl-2,3-beta-D-galactosyl-R ⇌ CMP + H+ + alpha-N-Acetylneuraminyl-2,8-alpha-N-acetylneuraminyl-2,3-beta-D- galactosyl-R  (cytosol)
   Genes: 1597__SBML_DOT5SBML_DOT__peg_._251

229. S-Methyl-3-phospho-1-thio-D-glycerate phosphohydrolase, EC 3.1.3.14
   H2O + S-Methyl-3-phospho-1-thio-D-glycerate ⇌ Phosphate + H+ + S-Methyl-1-thio-D-glycerate  (cytosol)
   Genes: 1597__SBML_DOT5SBML_DOT__peg_._535

230. isohexadecanoyl-lipoteichoic acid synthesis (n=24), linked, glucose substituted, EC 2.4.1.52
   24 UDP-glucose + Isohexadecanoyllipoteichoic acid (n=24), linked, unsubstituted ⇌ 24 UDP + Isohexadecanoyllipoteichoic acid (n=24), linked, glucose substituted  (cytosol)
   Genes: 1597__SBML_DOT5SBML_DOT__peg_._156 or 1597__SBML_DOT5SBML_DOT__peg_._157 or 1597__SBML_DOT5SBML_DOT__peg_._1883 or 1597__SBML_DOT5SBML_DOT__peg_._1884

231. Lysolecithin 2,3-acylmutase, EC 5.4.1.1
   3-Lysolecithin ⇌ 2-Lysolecithin  (cytosol)
   Genes: 1597__SBML_DOT5SBML_DOT__peg_._1767 or 1597__SBML_DOT5SBML_DOT__peg_._1941

232. FACOAL150(ISO), EC 6.2.1.3
   ATP + CoA + fa3 → PPi + AMP + fa3coa  (cytosol)
   Genes: 1597__SBML_DOT5SBML_DOT__peg_._875

233. CoA,glutathione:NADP+ oxidoreductase (disulfide-forming), EC 1.8.1.10
   NADP + CoA + GSH ⇌ NADPH + CoA-glutathione  (cytosol)
   Genes: 1597__SBML_DOT5SBML_DOT__peg_._1711

234. Dihydrolipoamide:NAD+ oxidoreductase, EC 1.8.1.4
   NAD + Dihydrolipoamide ⇌ NADH + H+ + Lipoamide  (cytosol)
   Genes: 1597__SBML_DOT5SBML_DOT__peg_._58 or 1597__SBML_DOT5SBML_DOT__peg_._1284

235. 2-oxoglutarate:[dihydrolipoyllysine-residue succinyltransferase]-lipoyllysine 2-oxidoreductase (decarboxylating, acceptor-succinylating), EC 1.2.4.2
   2-Oxoglutarate + H+ + Lipoamide ⇌ CO2 + S-Succinyldihydrolipoamide  (cytosol)
   Genes: 1597__SBML_DOT5SBML_DOT__peg_._2278

236. diacylglycerol kinase (n-C12:0), EC 2.7.1.107
   ATP + 1,2-Diacyl-sn-glycerol didodecanoyl ⇌ ADP + 1,2-didodecanoyl-sn-glycerol 3-phosphate  (cytosol)
   Genes: 1597__SBML_DOT5SBML_DOT__peg_._125

237. CDP-diacylglycerol synthetase (n-C12:0), EC 2.7.7.41
   CTP + 1,2-didodecanoyl-sn-glycerol 3-phosphate ⇌ PPi + H+ + CDP-1,2-didodecanoylglycerol  (cytosol)
   Genes: 1597__SBML_DOT5SBML_DOT__peg_._196

238. 6-phospho-beta-D-glucosyl-(1->4)-D-glucose 6-phosphoglucohydrolase, EC 3.2.1.86
   H2O + cellobiose 6-phoshate → D-Glucose + D-glucose-6-phosphate  (cytosol)
   Genes: (1597__SBML_DOT5SBML_DOT__peg_._1153 or 1597__SBML_DOT5SBML_DOT__peg_._1546 or 1597__SBML_DOT5SBML_DOT__peg_._2114 or 1597__SBML_DOT5SBML_DOT__peg_._2263 or 1597__SBML_DOT5SBML_DOT__peg_._2475 or 1597__SBML_DOT5SBML_DOT__peg_._2654 or 1597__SBML_DOT5SBML_DOT__peg_._2950 or 1597__SBML_DOT5SBML_DOT__peg_._642) or (1597__SBML_DOT5SBML_DOT__peg_._1153 or 1597__SBML_DOT5SBML_DOT__peg_._1546 or 1597__SBML_DOT5SBML_DOT__peg_._2114 or 1597__SBML_DOT5SBML_DOT__peg_._2263 or 1597__SBML_DOT5SBML_DOT__peg_._2475 or 1597__SBML_DOT5SBML_DOT__peg_._2654 or 1597__SBML_DOT5SBML_DOT__peg_._2950 or 1597__SBML_DOT5SBML_DOT__peg_._642)

239. Undecaprenyl-diphospho-N-acetylmuramoyl-(N-acetylglucosamine)-, EC 6.3.1.2
   ATP + NH3 + Undecaprenyl-diphospho-N-acetylmuramoyl--N-acetylglucosamine-L-ala-D-glu-meso-2-6-diaminopimeloyl-D-ala-D-ala → ADP + Phosphate + H+ + Undecaprenyl-diphospho-N-acetylmuramoyl-(N-acetylglucosamine)-L-alanyl-D-glutaminyl-meso-2,6-diaminopimeloyl-D-alanyl-D-alanine  (cytosol)
   Genes: 1597__SBML_DOT5SBML_DOT__peg_._267

240. rxn03931, EC 3.7.1.-
   H2O + DKDI → H+ + DKH  (cytosol)
   Genes: 1597__SBML_DOT5SBML_DOT__peg_._1625

241. ATP:5-dehydro-2-deoxy-D-gluconate 6-phosphotransferase
   ATP + DKH ⇌ ADP + H+ + DKHP  (cytosol)
   Genes: 1597__SBML_DOT5SBML_DOT__peg_._1626 and 1597__SBML_DOT5SBML_DOT__peg_._1627

242. adenylate kinase (Inorganic triphosphate)
   AMP + Triphosphate ⇌ ADP + PPi  (cytosol)
   Genes: 1597__SBML_DOT5SBML_DOT__peg_._844

243. rxn04133
   H2O + 5-Hydroxyisourate → CO2 + H+ + Allantoin  (cytosol)

244. 8-methyl-nonanoyl-ACP:malonyl-[acyl-carrier-protein] C-acyltransferase (decarboxylating), EC 2.3.1.0
   Malonyl-acyl-carrierprotein- + 8-methyl-nonanoyl-ACP → CO2 + ACP + 10-methyl-3-oxo-undecanoyl-ACP  (cytosol)
   Genes: 1597__SBML_DOT5SBML_DOT__peg_._1474 and 1597__SBML_DOT5SBML_DOT__peg_._1479

245. hydrogen peroxide reductase (thioredoxin), EC 1.11.1.-
   H2O2 + trdrd → 2 H2O + trdox  (cytosol)
   Genes: Thioredoxin or Thioredoxin

246. Cystathionine L-homocysteine-lyase (deaminating), EC 4.4.1.8
   H2O + Cystathionine → NH3 + Pyruvate + Homocysteine  (cytosol)
   Genes: 1597__SBML_DOT5SBML_DOT__peg_._1886

247. isotetradecanoyl-Diacylglycerol kinase, EC 2.7.1.107
   ATP + 1,2-Diisotetradecanoyl-sn-glycerol ⇌ ADP + 1,2-diisotetradecanoyl-sn-glycerol 3-phosphate  (cytosol)
   Genes: 1597__SBML_DOT5SBML_DOT__peg_._125

248. isotetradecanoyl-phosphatidate cytidylyltransferase, EC 2.7.7.41
   CTP + 1,2-diisotetradecanoyl-sn-glycerol 3-phosphate ⇌ PPi + H+ + CDP-1,2-diisotetradecanoylglycerol  (cytosol)
   Genes: 1597__SBML_DOT5SBML_DOT__peg_._196

249. S-Alkyl-L-cysteine S-oxide alkyl-sulfenate-lyase, EC 4.4.1.4
   S-Alkyl-L-cysteine S-oxide ⇌ Dehydroalanine + Alkyl sulfenate  (cytosol)
   Genes: 1597__SBML_DOT5SBML_DOT__peg_._1886

250. fatty-acid--CoA ligase (octadecenoate)
   ATP + CoA + octadecenoate → PPi + AMP + Octadecenoyl-CoA  (cytosol)
   Genes: 1597__SBML_DOT5SBML_DOT__peg_._875

251. diacylglycerol kinase (n-C14:0), EC 2.7.1.107
   ATP + 1,2-Diacyl-sn-glycerol ditetradecanoyl ⇌ ADP + 1,2-ditetradecanoyl-sn-glycerol 3-phosphate  (cytosol)
   Genes: 1597__SBML_DOT5SBML_DOT__peg_._125

252. CDP-diacylglycerol synthetase (n-C14:0), EC 2.7.7.41
   CTP + 1,2-ditetradecanoyl-sn-glycerol 3-phosphate ⇌ PPi + H+ + CDP-1,2-ditetradecanoylglycerol  (cytosol)
   Genes: 1597__SBML_DOT5SBML_DOT__peg_._196

253. 2-dehydropantoate formaldehyde-lyase (3-methyl-2-oxobutanoate-forming), EC 2.1.2.11, 4.1.2.12
   2-Dehydropantoate ⇌ Formaldehyde + 3-Methyl-2-oxobutanoate  (cytosol)
   Genes: 1597__SBML_DOT5SBML_DOT__peg_._2960

254. formaldehyde:NAD+ oxidoreductase (mycothiol-formylating), EC 1.2.1.-, 1.2.1.66
   NAD + Formaldehyde + Mycothiol ⇌ NADH + H+ + S-Formylmycothiol  (cytosol)
   Genes: 1597__SBML_DOT5SBML_DOT__peg_._2591

255. 10-methyl-undecanoyl-ACP:malonyl-[acyl-carrier-protein] C-acyltransferase (decarboxylating), EC 2.3.1.0
   Malonyl-acyl-carrierprotein- + 10-methyl-undecanoyl-ACP → CO2 + ACP + 12-methyl-3-oxo-tridecanoyl-ACP  (cytosol)
   Genes: 1597__SBML_DOT5SBML_DOT__peg_._1474 and 1597__SBML_DOT5SBML_DOT__peg_._1479

256. 4-(phosphonooxy)threonine:NAD oxidoreductase, EC 1.1.1.262
   NAD + 4-(Phosphonooxy)-threonine ⇌ NADH + CO2 + 3-Amino-2-oxopropyl phosphate  (cytosol)
   Genes: 1597__SBML_DOT5SBML_DOT__peg_._612

257. diacylglycerol kinase (n-C16:1), EC 2.7.1.107
   ATP + 1,2-Diacyl-sn-glycerol dihexadec-9-enoyl ⇌ ADP + 1,2-dihexadec-9-enoyl-sn-glycerol 3-phosphate  (cytosol)
   Genes: 1597__SBML_DOT5SBML_DOT__peg_._125

258. CDP-diacylglycerol synthetase (n-C16:1), EC 2.7.7.41
   CTP + 1,2-dihexadec-9-enoyl-sn-glycerol 3-phosphate ⇌ PPi + H+ + CDP-1,2-dihexadec-9-enoylglycerol  (cytosol)
   Genes: 1597__SBML_DOT5SBML_DOT__peg_._196

259. TECA4S
   H2O + 30 UDP-glucose + 30 UDP-N-acetyl-D-galactosamine → 30 UDP + 30 H+ + 30 UMP + tcam  (cytosol)

260. CDP-glycerol:poly(glycerophosphate) glycerophosphotransferase, EC 2.7.8.12
   45 CDPglycerol + N-Acetyl-beta-D-mannosaminyl-1,4-N-acetyl-D- glucosaminyldiphosphoundecaprenol → 45 CMP + 45 H+ + Prenol-45n teichoic acid  (cytosol)

261. Poly(glycerol-phosphate) alpha-glucosyltransferase, EC 2.4.1.52
   45 UDP-glucose + Prenol-45n teichoic acid ⇌ 45 UDP + Prenol-45n teichoic acid-glucose substituted  (cytosol)
   Genes: 1597__SBML_DOT5SBML_DOT__peg_._156 or 1597__SBML_DOT5SBML_DOT__peg_._157 or 1597__SBML_DOT5SBML_DOT__peg_._1883 or 1597__SBML_DOT5SBML_DOT__peg_._1884

262. D-alanine-poly(phosphoribitol) ligase, EC 6.1.1.13
   45 ATP + 45 D-Alanine + Prenol-45n teichoic acid → 45 PPi + 45 AMP + 90 H+ + Prenol-45n teichoic acid-alanine substituted  (cytosol)
   Genes: 1597__SBML_DOT5SBML_DOT__peg_._575 and 1597__SBML_DOT5SBML_DOT__peg_._576 and 1597__SBML_DOT5SBML_DOT__peg_._578

263. anteisoheptadecanoyl-UDP-glucosyltransferase (monoglucosyl)
   UDP-glucose + 1,2-Dianteisoheptadecanoyl-sn-glycerol → UDP + Monoglucosyl-1,2 dianteisoheptadecanoylglycerol  (cytosol)

264. anteisoheptadecanoyl-UDP-glucosyltransferase (diglucosyl)
   UDP-glucose + Monoglucosyl-1,2 dianteisoheptadecanoylglycerol → UDP + Diglucosyl-1,2 dianteisoheptadecanoylglycerol  (cytosol)

265. anteisoheptadecanoyl-lipoteichoic acid synthesis (n=24), linked, unsubstituted, EC 2.7.8.12
   24 CDPglycerol + Diglucosyl-1,2 dianteisoheptadecanoylglycerol → 24 CMP + 24 H+ + Anteisoheptadecanoyllipoteichoic acid (n=24), linked, unsubstituted  (cytosol)

266. anteisoheptadecanoyl-lipoteichoic acid synthesis (n=24), linked, glucose substituted, EC 2.4.1.52
   24 UDP-glucose + Anteisoheptadecanoyllipoteichoic acid (n=24), linked, unsubstituted ⇌ 24 UDP + Anteisoheptadecanoyllipoteichoic acid (n=24), linked, glucose substituted  (cytosol)
   Genes: 1597__SBML_DOT5SBML_DOT__peg_._156 or 1597__SBML_DOT5SBML_DOT__peg_._157 or 1597__SBML_DOT5SBML_DOT__peg_._1883 or 1597__SBML_DOT5SBML_DOT__peg_._1884

267. anteisoheptadecanoyl-lipoteichoic acid synthesis (n=24), unlinked, D-alanine substituted
   24 ATP + 24 D-Alanine + Anteisoheptadecanoyllipoteichoic acid (n=24), linked, unsubstituted → 24 PPi + 24 AMP + 48 H+ + Anteisoheptadecanoyllipoteichoic acid (n=24), linked, D-alanine substituted  (cytosol)
   Genes: 1597__SBML_DOT5SBML_DOT__peg_._578

268. anteisoheptadecanoyl-lipoteichoic acid synthesis (n=24), linked, N-acetylglucosamine substituted, EC 2.7.8.-
   24 UDP-N-acetylglucosamine + Anteisoheptadecanoyllipoteichoic acid (n=24), linked, unsubstituted → 24 UDP + Anteisoheptadecanoyllipoteichoic acid (n=24), linked, N-acetyl-D-glucosamine  (cytosol)

269. 2-octaprenyl-6-methoxyphenol hydroxylase
   O2 + 2-Octaprenyl-6-methoxyphenol → H2O + 2-Octaprenyl-6-methoxy-1,4-benzoquinone  (cytosol)

270. 2-octaprenylphenol hydroxylase
   O2 + 2 2-Octaprenylphenol → 2 2-Octaprenyl-6-hydroxyphenol  (cytosol)

271. isoheptadecanoyl-UDP-glucosyltransferase (monoglucosyl)
   UDP-glucose + 1,2-Diisoheptadecanoyl-sn-glycerol → UDP + Monoglucosyl-1,2 diisoheptadecanoylglycerol  (cytosol)

272. isoheptadecanoyl-UDP-glucosyltransferase (diglucosyl)
   UDP-glucose + Monoglucosyl-1,2 diisoheptadecanoylglycerol → UDP + Diglucosyl-1,2 diisoheptadecanoylglycerol  (cytosol)

273. isoheptadecanoyl-lipoteichoic acid synthesis (n=24), linked, unsubstituted, EC 2.7.8.12
   24 CDPglycerol + Diglucosyl-1,2 diisoheptadecanoylglycerol → 24 CMP + 24 H+ + Isoheptadecanoyllipoteichoic acid (n=24), linked, unsubstituted  (cytosol)

274. isoheptadecanoyl-lipoteichoic acid synthesis (n=24), linked, glucose substituted, EC 2.4.1.52
   24 UDP-glucose + Isoheptadecanoyllipoteichoic acid (n=24), linked, unsubstituted ⇌ 24 UDP + Isoheptadecanoyllipoteichoic acid (n=24), linked, glucose substituted  (cytosol)
   Genes: 1597__SBML_DOT5SBML_DOT__peg_._156 or 1597__SBML_DOT5SBML_DOT__peg_._157 or 1597__SBML_DOT5SBML_DOT__peg_._1883 or 1597__SBML_DOT5SBML_DOT__peg_._1884

275. isoheptadecanoyl-lipoteichoic acid synthesis (n=24), unlinked, D-alanine substituted
   24 ATP + 24 D-Alanine + Isoheptadecanoyllipoteichoic acid (n=24), linked, unsubstituted → 24 PPi + 24 AMP + 48 H+ + Isoheptadecanoyllipoteichoic acid (n=24), linked, D-alanine substituted  (cytosol)
   Genes: 1597__SBML_DOT5SBML_DOT__peg_._578

276. isoheptadecanoyl-lipoteichoic acid synthesis (n=24), linked, N-acetylglucosamine substituted, EC 2.7.8.-
   24 UDP-N-acetylglucosamine + Isoheptadecanoyllipoteichoic acid (n=24), linked, unsubstituted → 24 UDP + Isoheptadecanoyllipoteichoic acid (n=24), linked, N-acetyl-D-glucosamine  (cytosol)

277. Lysophospholipase L1 (2-acylglycerophosphoglycerol, n-C18:0) (periplasm), EC 3.1.1.5
   H+ + ocdca + Glycerophosphoglycerol → H2O + 1-Acyl-sn-glycero-3-phosphoglycerol octadecanoyl  (cytosol)

278. Phospholipase A2 (phosphatidylglycerol, n-C18:0) (periplasm), EC 3.1.1.4
   H+ + ocdca + 1-Acyl-sn-glycero-3-phosphoglycerol octadecanoyl → H2O + Phosphatidylglycerol dioctadecanoyl  (cytosol)

279. stearoyl-cardiolipin synthase
   2 Phosphatidylglycerol dioctadecanoyl → Glycerol + Stearoylcardiolipin (B. subtilis)  (cytosol)

280. Lysophospholipase L2 (2-acylglycerophosphoethanolamine, n-C18:0), EC 3.1.1.5
   H+ + Glycerophosphoethanolamine + ocdca → H2O + 2-Acyl-sn-glycero-3-phosphoethanolamine (n-C18:0)  (cytosol)

281. Phospholipase A1 (phosphatidylethanolamine, n-C18:0) (periplasm), EC 3.1.1.32
   H+ + ocdca + 2-Acyl-sn-glycero-3-phosphoethanolamine (n-C18:0) → H2O + phosphatidylethanolamine dioctadecanoyl  (cytosol)

282. Adenosine 3',5'-bisphosphate 3'-phosphohydrolase, EC 3.1.3.7
   H2O + Adenosine 3-5-bisphosphate → Phosphate + AMP  (cytosol)

283. stearoyl-UDP-glucosyltransferase (monoglucosyl)
   UDP-glucose + 1,2-Diacyl-sn-glycerol dioctadecanoyl → UDP + Monoglucosyl-1,2 distearoylglycerol  (cytosol)

284. stearoyl-UDP-glucosyltransferase (diglucosyl)
   UDP-glucose + Monoglucosyl-1,2 distearoylglycerol → UDP + Diglucosyl-1,2 distearoylglycerol  (cytosol)

285. stearoyl-lipoteichoic acid synthesis (n=24), linked, unsubstituted, EC 2.7.8.12
   24 CDPglycerol + Diglucosyl-1,2 distearoylglycerol → 24 CMP + 24 H+ + Stearoyllipoteichoic acid (n=24), linked, unsubstituted  (cytosol)

286. stearoyl-lipoteichoic acid synthesis (n=24), linked, glucose substituted, EC 2.4.1.52
   24 UDP-glucose + Stearoyllipoteichoic acid (n=24), linked, unsubstituted ⇌ 24 UDP + Stearoyllipoteichoic acid (n=24), linked, glucose substituted  (cytosol)
   Genes: 1597__SBML_DOT5SBML_DOT__peg_._156 or 1597__SBML_DOT5SBML_DOT__peg_._157 or 1597__SBML_DOT5SBML_DOT__peg_._1883 or 1597__SBML_DOT5SBML_DOT__peg_._1884

287. stearoyl-lipoteichoic acid synthesis (n=24), unlinked, D-alanine substituted
   24 ATP + 24 D-Alanine + Stearoyllipoteichoic acid (n=24), linked, unsubstituted → 24 PPi + 24 AMP + 48 H+ + Stearoyllipoteichoic acid (n=24), linked, D-alanine substituted  (cytosol)
   Genes: 1597__SBML_DOT5SBML_DOT__peg_._578

288. stearoyl-lipoteichoic acid synthesis (n=24), linked, N-acetylglucosamine substituted, EC 2.7.8.-
   24 UDP-N-acetylglucosamine + Stearoyllipoteichoic acid (n=24), linked, unsubstituted → 24 UDP + Stearoyllipoteichoic acid (n=24), linked, N-acetyl-D-glucosamine  (cytosol)

289. Methyltransferase, EC 2.1.1.-
   S-Adenosyl-L-methionine + Tetrahydropteroyltri-L-glutamate → S-Adenosyl-homocysteine + H+ + 5-Methyltetrahydropteroyltri-L-glutamate  (cytosol)
   Genes: 1597__SBML_DOT5SBML_DOT__peg_._385

290. S-adenosylmethione:2-demthylmenaquinone methyltransferase (menaquinone 7)
   S-Adenosyl-homocysteine + H+ + Menaquinone 7 → S-Adenosyl-L-methionine + 2dmmq7  (cytosol)

291. 1,4-dihydroxy-2-naphthoate octaprenyltransferase
   NADH + CO2 + PPi + H+ + 2dmmq7 → NAD + 1-4-Dihydroxy-2-naphthoate + all-trans-Heptaprenyl diphosphate  (cytosol)

292. biotin-carboxyl-carrier-protein:carbon-dioxide ligase (ADP-forming), EC 6.3.4.14
   ATP + H2CO3 + Holo-[carboxylase] ⇌ ADP + Phosphate + H+ + Carboxybiotin-carboxyl-carrier protein  (cytosol)
   Genes: 1597__SBML_DOT5SBML_DOT__peg_._1471 and 1597__SBML_DOT5SBML_DOT__peg_._1473

293. Acetyl-CoA:carbon-dioxide ligase (ADP-forming), EC 6.4.1.2
   Acetyl-CoA + Carboxybiotin-carboxyl-carrier protein → Malonyl-CoA + Holo-[carboxylase]  (cytosol)
   Genes: 1597__SBML_DOT5SBML_DOT__peg_._1469 and 1597__SBML_DOT5SBML_DOT__peg_._1470

294. glycogen synthase (ADPGlc), EC 2.4.1.21
   ADPglucose + glycogen(n-1) ⇌ ADP + Glycogen  (cytosol)
   Genes: 1597__SBML_DOT5SBML_DOT__peg_._1383

295. 1,4-alpha-glucan-branching enzyme
   Phosphate + Glycogen ⇌ Glucose-1-phosphate + glycogen(n-1)  (cytosol)
   Genes: 1597__SBML_DOT5SBML_DOT__peg_._1382